AGORA2 Staphylococcus epidermidis NIHLM023: Vitamin B12 metabolism
Organism: Staphylococcus epidermidis NIHLM023
11 reactions and 7 genes.

1. Cobinamide adenyltransferase (CBIAT), EC 2.5.1.17
   ATP + Cobinamide + H+ <=> Adenosyl cobinamide + triphosphate(5-)  (cytosol)

2. Adenosyl cobinamide kinase (ADOCBIK), EC 2.7.1.156
   Adenosyl cobinamide + ATP => Adenosyl cobinamide phosphate + ADP + H+  (cytosol)
   Genes: WP_002490790.1 or HMPREF9983_RS00900

3. Adenosyl cobinamide phosphate guanyltransferase (ACBIPGT), EC 2.7.1.156
   Adenosyl cobinamide phosphate + GTP + H+ => Adenosine-GDP-cobinamide + Diphosphate  (cytosol)

4. Adenosylcobalamin 5-phosphate synthase (ADOCBLS), EC 3.1.3.73
   Adenosine-GDP-cobinamide + N1-(alpha-D-ribosyl)-5,6-dimethylbenzimidazole => Adenosylcobalamin + GMP + H+  (cytosol)

5. Adenosyl cobinamide kinase (GTP) (ADOCBIK2), EC 2.7.1.156
   Adenosyl cobinamide + GTP => Adenosyl cobinamide phosphate + GDP + H+  (cytosol)
   Genes: WP_002490790.1 or HMPREF9983_RS00900

6. Oxygen Independent coproporphyrinogen-III oxidase (CPPPGO2), EC 1.3.99.22
   2 S-Adenosyl-L-methionine + Coproporphyrinogen III => 2 CO2 + 2 5-Deoxyadenosine + 2 L-methionine + Protoporphyrinogen IX  (cytosol)

7. alpha-ribazole 5-phosphate phosphatase (RZ5PP), EC 3.1.3.-
   N1-(5-Phospho-alpha-D-ribosyl)-5,6-dimethylbenzimidazole + H2O => phosphate + N1-(alpha-D-ribosyl)-5,6-dimethylbenzimidazole  (cytosol)

8. S adenosyl L methionine uroporphyrinogen III C methyltransferase (UPP3MT3)
   S-Adenosyl-L-methionine + Uroporphyrinogen III <=> S-Adenosyl-L-homocysteine + H+ + Precorrin 1  (cytosol)
   Genes: HMPREF9983_RS09680 or HMPREF9983_RS04910

9. S adenosyl L methionine precorrin 1 C methyltransferase (P1CM)
   S-Adenosyl-L-methionine + Precorrin 1 <=> S-Adenosyl-L-homocysteine + dihydrosirohydrochlorin  (cytosol)
   Genes: HMPREF9983_RS04910 or HMPREF9983_RS09680

10. sirohydrochlorin dehydrogenase (NAD) (SHCHD2), EC 1.3.1.76, 2.1.1.107
   dihydrosirohydrochlorin + NAD+ => H+ + NADH + sirohydrochlorin  (cytosol)
   Genes: 979211.3.1430_2.peg or 979211.3.415_1.peg or 979211.3.416_2.peg

11. sirohydrochlorin ferrochelatase (SHCHF), EC 2.1.1.107, 1.3.1.76, 4.99.1.4
   Fe2+ + sirohydrochlorin => 3 H+ + Siroheme  (cytosol)

Genes: WP_002490790.1, HMPREF9983_RS00900, HMPREF9983_RS04910, HMPREF9983_RS09680, 979211.3.1430_2.peg, 979211.3.415_1.peg, 979211.3.416_2.peg